A KEGG organism pathway
Organism: Cyanothece sp. PCC 7425 (Prokaryotes > Bacteria > Cyanobacteriota > Cyanothece)
Derived from the reference map by orthology, which does not show that the pathway is active here.

[Reaction sequence 1]
1. Acetyl-[acyl-carrier protein] + Malonyl-[acyl-carrier protein] => Acetoacetyl-[acp]. Acetyl-[acyl-carrier protein] + Malonyl-[acyl-carrier protein] <=> Acetoacetyl-[acp] + CO2 + Acyl-carrier protein (R04355, EC 2.3.1.179). Catalysed by 3-oxoacyl-[acyl-carrier-protein] synthase II: Cyan7425_1246, Cyan7425_4505.
2. Acetoacetyl-[acp] => (3R)-3-Hydroxybutanoyl-[acyl-carrier protein]. (3R)-3-Hydroxybutanoyl-[acyl-carrier protein] + NADP+ <=> Acetoacetyl-[acp] + NADPH + H+ (R04533, EC 1.1.1.100). Catalysed by 3-oxoacyl-[acyl-carrier protein] reductase: Cyan7425_1782, Cyan7425_3240.
3. (3R)-3-Hydroxybutanoyl-[acyl-carrier protein] => But-2-enoyl-[acyl-carrier protein]. (3R)-3-Hydroxybutanoyl-[acyl-carrier protein] <=> But-2-enoyl-[acyl-carrier protein] + H2O (R04428, EC 4.2.1.59). Catalysed by 3-hydroxyacyl-[acyl-carrier-protein] dehydratase: Cyan7425_4499.
4. But-2-enoyl-[acyl-carrier protein] => Butyryl-[acp]. Butyryl-[acp] + NAD+ <=> But-2-enoyl-[acyl-carrier protein] + NADH + H+ (R04429, EC 1.3.1.9). Catalysed by enoyl-[acyl-carrier protein] reductase I: Cyan7425_4281. Alternatively: Butyryl-[acp] + NADP+ <=> But-2-enoyl-[acyl-carrier protein] + NADPH + H+ (R04430, EC 1.3.1.10). Catalysed by enoyl-[acyl-carrier protein] reductase I: Cyan7425_4281.
5. Butyryl-[acp] + Malonyl-[acyl-carrier protein] => 3-Oxohexanoyl-[acp]. Butyryl-[acp] + Malonyl-[acyl-carrier protein] <=> 3-Oxohexanoyl-[acp] + CO2 + Acyl-carrier protein (R04952, EC 2.3.1.179). Catalysed by 3-oxoacyl-[acyl-carrier-protein] synthase II: Cyan7425_1246, Cyan7425_4505.
6. 3-Oxohexanoyl-[acp] => (3R)-3-Hydroxyhexanoyl-[acyl-carrier protein]. (3R)-3-Hydroxyhexanoyl-[acyl-carrier protein] + NADP+ <=> 3-Oxohexanoyl-[acp] + NADPH + H+ (R04953, EC 1.1.1.100). Catalysed by 3-oxoacyl-[acyl-carrier protein] reductase: Cyan7425_1782, Cyan7425_3240.
7. (3R)-3-Hydroxyhexanoyl-[acyl-carrier protein] => trans-Hex-2-enoyl-[acp]. (3R)-3-Hydroxyhexanoyl-[acyl-carrier protein] <=> trans-Hex-2-enoyl-[acp] + H2O (R04954, EC 4.2.1.59). Catalysed by 3-hydroxyacyl-[acyl-carrier-protein] dehydratase: Cyan7425_4499.
8. trans-Hex-2-enoyl-[acp] => Hexanoyl-[acp]. Hexanoyl-[acp] + NAD+ <=> trans-Hex-2-enoyl-[acp] + NADH + H+ (R04955, EC 1.3.1.9). Catalysed by enoyl-[acyl-carrier protein] reductase I: Cyan7425_4281. Alternatively: Hexanoyl-[acp] + NADP+ <=> trans-Hex-2-enoyl-[acp] + NADPH + H+ (R04956, EC 1.3.1.10). Catalysed by enoyl-[acyl-carrier protein] reductase I: Cyan7425_4281.
9. Hexanoyl-[acp] + Malonyl-[acyl-carrier protein] => 3-Oxooctanoyl-[acp]. Hexanoyl-[acp] + Malonyl-[acyl-carrier protein] <=> 3-Oxooctanoyl-[acp] + CO2 + Acyl-carrier protein (R04957, EC 2.3.1.179). Catalysed by 3-oxoacyl-[acyl-carrier-protein] synthase II: Cyan7425_1246, Cyan7425_4505.
10. 3-Oxooctanoyl-[acp] => (3R)-3-Hydroxyoctanoyl-[acyl-carrier protein]. (3R)-3-Hydroxyoctanoyl-[acyl-carrier protein] + NADP+ <=> 3-Oxooctanoyl-[acp] + NADPH + H+ (R04536, EC 1.1.1.100). Catalysed by 3-oxoacyl-[acyl-carrier protein] reductase: Cyan7425_1782, Cyan7425_3240.
11. (3R)-3-Hydroxyoctanoyl-[acyl-carrier protein] => trans-Oct-2-enoyl-[acp]. (3R)-3-Hydroxyoctanoyl-[acyl-carrier protein] <=> trans-Oct-2-enoyl-[acp] + H2O (R04537, EC 4.2.1.59). Catalysed by 3-hydroxyacyl-[acyl-carrier-protein] dehydratase: Cyan7425_4499.
12. trans-Oct-2-enoyl-[acp] => Octanoyl-[acp]. Octanoyl-[acp] + NAD+ <=> trans-Oct-2-enoyl-[acp] + NADH + H+ (R04958, EC 1.3.1.9). Catalysed by enoyl-[acyl-carrier protein] reductase I: Cyan7425_4281. Alternatively: Octanoyl-[acp] + NADP+ <=> trans-Oct-2-enoyl-[acp] + NADPH + H+ (R04959, EC 1.3.1.10). Catalysed by enoyl-[acyl-carrier protein] reductase I: Cyan7425_4281.
13. Octanoyl-[acp] + Malonyl-[acyl-carrier protein] => 3-Oxodecanoyl-[acp]. Octanoyl-[acp] + Malonyl-[acyl-carrier protein] <=> 3-Oxodecanoyl-[acp] + CO2 + Acyl-carrier protein (R04960, EC 2.3.1.179). Catalysed by 3-oxoacyl-[acyl-carrier-protein] synthase II: Cyan7425_1246, Cyan7425_4505.
14. 3-Oxodecanoyl-[acp] => (3R)-3-Hydroxydecanoyl-[acyl-carrier protein]. (3R)-3-Hydroxydecanoyl-[acyl-carrier protein] + NADP+ <=> 3-Oxodecanoyl-[acp] + NADPH (R04534, EC 1.1.1.100). Catalysed by 3-oxoacyl-[acyl-carrier protein] reductase: Cyan7425_1782, Cyan7425_3240.
15. (3R)-3-Hydroxydecanoyl-[acyl-carrier protein] => trans-Dec-2-enoyl-[acp]. (3R)-3-Hydroxydecanoyl-[acyl-carrier protein] <=> trans-Dec-2-enoyl-[acp] + H2O (R04535, EC 4.2.1.59). Catalysed by 3-hydroxyacyl-[acyl-carrier-protein] dehydratase: Cyan7425_4499.
16. trans-Dec-2-enoyl-[acp] => Decanoyl-[acp]. Decanoyl-[acp] + NAD+ <=> trans-Dec-2-enoyl-[acp] + NADH + H+ (R04961, EC 1.3.1.9). Catalysed by enoyl-[acyl-carrier protein] reductase I: Cyan7425_4281. Alternatively: Decanoyl-[acp] + NADP+ <=> trans-Dec-2-enoyl-[acp] + NADPH + H+ (R04962, EC 1.3.1.10). Catalysed by enoyl-[acyl-carrier protein] reductase I: Cyan7425_4281.
17. Decanoyl-[acp] + Malonyl-[acyl-carrier protein] => 3-Oxododecanoyl-[acp]. Decanoyl-[acp] + Malonyl-[acyl-carrier protein] <=> 3-Oxododecanoyl-[acp] + CO2 + Acyl-carrier protein (R04963, EC 2.3.1.179). Catalysed by 3-oxoacyl-[acyl-carrier-protein] synthase II: Cyan7425_1246, Cyan7425_4505.
18. 3-Oxododecanoyl-[acp] => (3R)-3-Hydroxydodecanoyl-[acyl-carrier protein]. (3R)-3-Hydroxydodecanoyl-[acyl-carrier protein] + NADP+ <=> 3-Oxododecanoyl-[acp] + NADPH + H+ (R04964, EC 1.1.1.100). Catalysed by 3-oxoacyl-[acyl-carrier protein] reductase: Cyan7425_1782, Cyan7425_3240.
19. (3R)-3-Hydroxydodecanoyl-[acyl-carrier protein] => trans-Dodec-2-enoyl-[acp]. (3R)-3-Hydroxydodecanoyl-[acyl-carrier protein] <=> trans-Dodec-2-enoyl-[acp] + H2O (R04965, EC 4.2.1.59). Catalysed by 3-hydroxyacyl-[acyl-carrier-protein] dehydratase: Cyan7425_4499.
20. trans-Dodec-2-enoyl-[acp] => Dodecanoyl-[acyl-carrier protein]. Dodecanoyl-[acyl-carrier protein] + NAD+ <=> trans-Dodec-2-enoyl-[acp] + NADH + H+ (R04724, EC 1.3.1.9). Catalysed by enoyl-[acyl-carrier protein] reductase I: Cyan7425_4281. Alternatively: Dodecanoyl-[acyl-carrier protein] + NADP+ <=> trans-Dodec-2-enoyl-[acp] + NADPH + H+ (R04725, EC 1.3.1.10). Catalysed by enoyl-[acyl-carrier protein] reductase I: Cyan7425_4281.
21. Dodecanoyl-[acyl-carrier protein] + Malonyl-[acyl-carrier protein] => 3-Oxotetradecanoyl-[acp]. Dodecanoyl-[acyl-carrier protein] + Malonyl-[acyl-carrier protein] <=> 3-Oxotetradecanoyl-[acp] + CO2 + Acyl-carrier protein (R04726, EC 2.3.1.179). Catalysed by 3-oxoacyl-[acyl-carrier-protein] synthase II: Cyan7425_1246, Cyan7425_4505.
22. 3-Oxotetradecanoyl-[acp] => (3R)-3-Hydroxytetradecanoyl-[acyl-carrier protein]. (3R)-3-Hydroxytetradecanoyl-[acyl-carrier protein] + NADP+ <=> 3-Oxotetradecanoyl-[acp] + NADPH + H+ (R04566, EC 1.1.1.100). Catalysed by 3-oxoacyl-[acyl-carrier protein] reductase: Cyan7425_1782, Cyan7425_3240.
23. (3R)-3-Hydroxytetradecanoyl-[acyl-carrier protein] => trans-Tetradec-2-enoyl-[acp]. (3R)-3-Hydroxytetradecanoyl-[acyl-carrier protein] <=> trans-Tetradec-2-enoyl-[acp] + H2O (R04568, EC 4.2.1.59). Catalysed by 3-hydroxyacyl-[acyl-carrier-protein] dehydratase: Cyan7425_4499.
24. trans-Tetradec-2-enoyl-[acp] => Tetradecanoyl-[acp]. Tetradecanoyl-[acp] + NAD+ <=> trans-Tetradec-2-enoyl-[acp] + NADH + H+ (R04966, EC 1.3.1.9). Catalysed by enoyl-[acyl-carrier protein] reductase I: Cyan7425_4281. Alternatively: Tetradecanoyl-[acp] + NADP+ <=> trans-Tetradec-2-enoyl-[acp] + NADPH + H+ (R04967, EC 1.3.1.10). Catalysed by enoyl-[acyl-carrier protein] reductase I: Cyan7425_4281.
25. Tetradecanoyl-[acp] + Malonyl-[acyl-carrier protein] => 3-Oxohexadecanoyl-[acp]. Tetradecanoyl-[acp] + Malonyl-[acyl-carrier protein] <=> 3-Oxohexadecanoyl-[acp] + CO2 + Acyl-carrier protein (R04968, EC 2.3.1.179). Catalysed by 3-oxoacyl-[acyl-carrier-protein] synthase II: Cyan7425_1246, Cyan7425_4505.
26. 3-Oxohexadecanoyl-[acp] => (3R)-3-Hydroxypalmitoyl-[acyl-carrier protein]. (3R)-3-Hydroxypalmitoyl-[acyl-carrier protein] + NADP+ <=> 3-Oxohexadecanoyl-[acp] + NADPH + H+ (R04543, EC 1.1.1.100). Catalysed by 3-oxoacyl-[acyl-carrier protein] reductase: Cyan7425_1782, Cyan7425_3240.
27. (3R)-3-Hydroxypalmitoyl-[acyl-carrier protein] => trans-Hexadec-2-enoyl-[acp]. (3R)-3-Hydroxypalmitoyl-[acyl-carrier protein] <=> trans-Hexadec-2-enoyl-[acp] + H2O (R04544, EC 4.2.1.59). Catalysed by 3-hydroxyacyl-[acyl-carrier-protein] dehydratase: Cyan7425_4499.
28. trans-Hexadec-2-enoyl-[acp] => Hexadecanoyl-[acp]. Hexadecanoyl-[acp] + NAD+ <=> trans-Hexadec-2-enoyl-[acp] + NADH + H+ (R04969, EC 1.3.1.9). Catalysed by enoyl-[acyl-carrier protein] reductase I: Cyan7425_4281. Alternatively: Hexadecanoyl-[acp] + NADP+ <=> trans-Hexadec-2-enoyl-[acp] + NADPH + H+ (R04970, EC 1.3.1.10). Catalysed by enoyl-[acyl-carrier protein] reductase I: Cyan7425_4281.

[Reaction sequence 2 (genes listed for only part of it)]
1. Acetyl-CoA => Malonyl-CoA. ATP + Acetyl-CoA + HCO3- <=> ADP + Orthophosphate + Malonyl-CoA (R00742, EC 6.4.1.2). Catalysed by acetyl-CoA carboxylase, biotin carboxylase subunit: Cyan7425_1480; acetyl-CoA carboxylase carboxyl transferase subunit alpha: Cyan7425_0400; acetyl-CoA carboxylase carboxyl transferase subunit beta: Cyan7425_3866; acetyl-CoA carboxylase biotin carboxyl carrier protein: Cyan7425_0680.
2. Malonyl-CoA => Malonyl-[acyl-carrier protein]. Malonyl-CoA + Acyl-carrier protein <=> CoA + Malonyl-[acyl-carrier protein] (R01626, EC 2.3.1.39). Catalysed by [acyl-carrier-protein] S-malonyltransferase: Cyan7425_3992.
3. From the substrate of step 1: Acetyl-CoA => Acetyl-[acyl-carrier protein]. Reaction R01624. No gene is listed for this step.
4. Acetyl-[acyl-carrier protein] + Malonyl-[acyl-carrier protein] => Acetoacetyl-[acp]. Reaction R04355 (Cyan7425_1246, Cyan7425_4505), as in step 1 of reaction sequence 1.
- Alternative to steps 3-4: Acetyl-CoA + Malonyl-[acyl-carrier protein] => Acetoacetyl-[acp]. Acetyl-CoA + Malonyl-[acyl-carrier protein] <=> Acetoacetyl-[acp] + CoA + CO2 (R10707, EC 2.3.1.180). Catalysed by 3-oxoacyl-[acyl-carrier-protein] synthase III: Cyan7425_2500.

[Reaction sequence 3 (genes listed for only part of it)]
1. Palmitoyl-CoA => trans-Hexadec-2-enoyl-CoA. Palmitoyl-CoA + FAD <=> trans-Hexadec-2-enoyl-CoA + FADH2 (R01279, EC 1.3.99.-). Catalysed by acyl-CoA dehydrogenase: Cyan7425_3063.
2. trans-Hexadec-2-enoyl-CoA <=> (S)-3-Hydroxyhexadecanoyl-CoA. Reaction R04738. No gene is listed for this step.
3. (S)-3-Hydroxyhexadecanoyl-CoA <=> 3-Oxopalmitoyl-CoA. (S)-3-Hydroxyhexadecanoyl-CoA + NAD+ <=> 3-Oxopalmitoyl-CoA + NADH + H+ (R04737, EC 1.1.1.35). Catalysed by 3-hydroxyacyl-CoA dehydrogenase: Cyan7425_3065.
4. 3-Oxopalmitoyl-CoA <=> Tetradecanoyl-CoA + Acetyl-CoA. Tetradecanoyl-CoA + Acetyl-CoA <=> CoA + 3-Oxopalmitoyl-CoA (R03991, EC 2.3.1.16). Catalysed by acetyl-CoA acyltransferase: Cyan7425_3064.
5. Tetradecanoyl-CoA => trans-Tetradec-2-enoyl-CoA. Tetradecanoyl-CoA + FAD <=> trans-Tetradec-2-enoyl-CoA + FADH2 (R03990, EC 1.3.99.-). Catalysed by acyl-CoA dehydrogenase: Cyan7425_3063.
6. trans-Tetradec-2-enoyl-CoA <=> (S)-3-Hydroxytetradecanoyl-CoA. Reaction R04740. No gene is listed for this step.
7. (S)-3-Hydroxytetradecanoyl-CoA <=> 3-Oxotetradecanoyl-CoA. (S)-3-Hydroxytetradecanoyl-CoA + NAD+ <=> 3-Oxotetradecanoyl-CoA + NADH (R04739, EC 1.1.1.35). Catalysed by 3-hydroxyacyl-CoA dehydrogenase: Cyan7425_3065.
8. 3-Oxotetradecanoyl-CoA <=> Lauroyl-CoA + Acetyl-CoA. Lauroyl-CoA + Acetyl-CoA <=> CoA + 3-Oxotetradecanoyl-CoA (R03858, EC 2.3.1.16). Catalysed by acetyl-CoA acyltransferase: Cyan7425_3064.
9. Lauroyl-CoA => 2-trans-Dodecenoyl-CoA. Lauroyl-CoA + FAD <=> 2-trans-Dodecenoyl-CoA + FADH2 (R03857, EC 1.3.99.-). Catalysed by acyl-CoA dehydrogenase: Cyan7425_3063.
10. 2-trans-Dodecenoyl-CoA <=> (S)-3-Hydroxydodecanoyl-CoA. Reaction R04170. No gene is listed for this step.
11. (S)-3-Hydroxydodecanoyl-CoA <=> 3-Oxododecanoyl-CoA. (S)-3-Hydroxydodecanoyl-CoA + NAD+ <=> 3-Oxododecanoyl-CoA + NADH + H+ (R04741, EC 1.1.1.35). Catalysed by 3-hydroxyacyl-CoA dehydrogenase: Cyan7425_3065.
12. 3-Oxododecanoyl-CoA <=> Decanoyl-CoA + Acetyl-CoA. Decanoyl-CoA + Acetyl-CoA <=> CoA + 3-Oxododecanoyl-CoA (R04742, EC 2.3.1.16). Catalysed by acetyl-CoA acyltransferase: Cyan7425_3064.
13. Decanoyl-CoA => trans-Dec-2-enoyl-CoA. Decanoyl-CoA + FAD <=> trans-Dec-2-enoyl-CoA + FADH2 (R04754, EC 1.3.99.-). Catalysed by acyl-CoA dehydrogenase: Cyan7425_3063.
14. trans-Dec-2-enoyl-CoA <=> (S)-Hydroxydecanoyl-CoA. Reaction R04744. No gene is listed for this step.
15. (S)-Hydroxydecanoyl-CoA <=> 3-Oxodecanoyl-CoA. (S)-Hydroxydecanoyl-CoA + NAD+ <=> 3-Oxodecanoyl-CoA + NADH + H+ (R04743, EC 1.1.1.35). Catalysed by 3-hydroxyacyl-CoA dehydrogenase: Cyan7425_3065.
16. 3-Oxodecanoyl-CoA <=> Octanoyl-CoA + Acetyl-CoA. Octanoyl-CoA + Acetyl-CoA <=> CoA + 3-Oxodecanoyl-CoA (R03778, EC 2.3.1.16). Catalysed by acetyl-CoA acyltransferase: Cyan7425_3064.
17. Octanoyl-CoA => trans-Oct-2-enoyl-CoA. Octanoyl-CoA + FAD <=> trans-Oct-2-enoyl-CoA + FADH2 (R03777, EC 1.3.99.-). Catalysed by acyl-CoA dehydrogenase: Cyan7425_3063.
18. trans-Oct-2-enoyl-CoA <=> (S)-3-Hydroxyoctanoyl-CoA. Reaction R04746. No gene is listed for this step.
19. (S)-3-Hydroxyoctanoyl-CoA <=> 3-Oxooctanoyl-CoA. (S)-3-Hydroxyoctanoyl-CoA + NAD+ <=> 3-Oxooctanoyl-CoA + NADH + H+ (R04745, EC 1.1.1.35). Catalysed by 3-hydroxyacyl-CoA dehydrogenase: Cyan7425_3065.
20. 3-Oxooctanoyl-CoA <=> Hexanoyl-CoA + Acetyl-CoA. Hexanoyl-CoA + Acetyl-CoA <=> CoA + 3-Oxooctanoyl-CoA (R04747, EC 2.3.1.16). Catalysed by acetyl-CoA acyltransferase: Cyan7425_3064.
21. Hexanoyl-CoA => trans-Hex-2-enoyl-CoA. Hexanoyl-CoA + FAD <=> trans-Hex-2-enoyl-CoA + FADH2 (R04751, EC 1.3.99.-). Catalysed by acyl-CoA dehydrogenase: Cyan7425_3063.
22. trans-Hex-2-enoyl-CoA <=> (S)-Hydroxyhexanoyl-CoA. Reaction R04749. No gene is listed for this step.
23. (S)-Hydroxyhexanoyl-CoA <=> 3-Oxohexanoyl-CoA. (S)-Hydroxyhexanoyl-CoA + NAD+ <=> 3-Oxohexanoyl-CoA + NADH + H+ (R04748, EC 1.1.1.35). Catalysed by 3-hydroxyacyl-CoA dehydrogenase: Cyan7425_3065.
24. 3-Oxohexanoyl-CoA <=> Butanoyl-CoA + Acetyl-CoA. Acetyl-CoA + Butanoyl-CoA <=> CoA + 3-Oxohexanoyl-CoA (R01177, EC 2.3.1.16, 2.3.1.9). Catalysed by acetyl-CoA C-acetyltransferase: Cyan7425_4054; acetyl-CoA acyltransferase: Cyan7425_3064.
25. Butanoyl-CoA <=> Crotonoyl-CoA. Butanoyl-CoA + FAD <=> FADH2 + Crotonoyl-CoA (R01175, EC 1.3.99.-). Catalysed by acyl-CoA dehydrogenase: Cyan7425_3063.
26. Crotonoyl-CoA <=> (S)-3-Hydroxybutanoyl-CoA. Reaction R03026. No gene is listed for this step.
27. (S)-3-Hydroxybutanoyl-CoA <=> Acetoacetyl-CoA. (S)-3-Hydroxybutanoyl-CoA + NAD+ <=> Acetoacetyl-CoA + NADH + H+ (R01975, EC 1.1.1.35). Catalysed by 3-hydroxyacyl-CoA dehydrogenase: Cyan7425_3065.
28. Acetoacetyl-CoA <=> Acetyl-CoA. 2 Acetyl-CoA <=> CoA + Acetoacetyl-CoA (R00238, EC 2.3.1.16, 2.3.1.9). Catalysed by acetyl-CoA C-acetyltransferase: Cyan7425_4054; acetyl-CoA acyltransferase: Cyan7425_3064.

[Further reactions]
- Hexadecanoic acid => Palmitoyl-CoA. ATP + Hexadecanoic acid + CoA <=> AMP + Palmitoyl-CoA + Diphosphate (R01280, EC 6.2.1.3). Catalysed by long-chain-fatty-acid---CoA ligase: Cyan7425_3066, Cyan7425_4979.
- Hexadecanoyl-[acp] => 3-Oxostearoyl-[acp]. Hexadecanoyl-[acp] + Malonyl-[acyl-carrier protein] <=> 3-Oxostearoyl-[acp] + Acyl-carrier protein + CO2 (R07762, EC 2.3.1.179). Catalysed by 3-oxoacyl-[acyl-carrier-protein] synthase II: Cyan7425_1246, Cyan7425_4505.
- 3-Oxostearoyl-[acp] => (3R)-3-Hydroxyoctadecanoyl-[acyl-carrier protein]. 3-Oxostearoyl-[acp] + NADPH + H+ <=> (3R)-3-Hydroxyoctadecanoyl-[acyl-carrier protein] + NADP+ (R07763, EC 1.1.1.100). Catalysed by 3-oxoacyl-[acyl-carrier protein] reductase: Cyan7425_1782, Cyan7425_3240.
- (3R)-3-Hydroxyoctadecanoyl-[acyl-carrier protein] => (2E)-Octadecenoyl-[acp]. (3R)-3-Hydroxyoctadecanoyl-[acyl-carrier protein] <=> (2E)-Octadecenoyl-[acp] + H2O (R07764, EC 2.3.1.-, 4.2.1.-). Catalysed by 3-hydroxyacyl-[acyl-carrier-protein] dehydratase: Cyan7425_4499.
- (2E)-Octadecenoyl-[acp] => Octadecanoyl-[acyl-carrier protein]. (2E)-Octadecenoyl-[acp] + NADH + H+ <=> Octadecanoyl-[acyl-carrier protein] + NAD+ (R07765, EC 1.3.1.9). Catalysed by enoyl-[acyl-carrier protein] reductase I: Cyan7425_4281.
- Links Stearoyl-CoA and Oleoyl-CoA. Stearoyl-CoA + 2 Ferrocytochrome b5 + Oxygen + 2 H+ <=> Oleoyl-CoA + 2 Ferricytochrome b5 + 2 H2O (R02222, EC 1.14.19.1). Catalysed by stearoyl-CoA desaturase (Delta-9 desaturase): Cyan7425_2875, Cyan7425_2880.
- Malonate => Malonyl-CoA. ATP + Malonate + CoA <=> AMP + Diphosphate + Malonyl-CoA (R12300, EC 6.2.1.76, 6.2.1.-). Catalysed by malonyl-CoA/methylmalonyl-CoA synthetase: Cyan7425_1330.

This pathway is Fatty acid metabolism - Cyanothece sp. PCC 7425.
KEGG pathway cyn01212
Class: Pathway map

[Modules complete in this genome]
- beta-Oxidation, acyl-CoA synthesis (M00086)
- Fatty acid biosynthesis, initiation (M00082)
- Fatty acid biosynthesis, elongation (M00083)
